Cardiolipin Biosynthesis CL(i-13:0/19:0/i-20:0/i-24:0) (PW333834)

Organism: Mus musculus
Category: Metabolic
Propagated by homology from PW247385

Summary:
Cardiolipin (CL) is an important component of the inner mitochondrial membrane where it constitutes about 20% of the total lipid composition. It is essential for the optimal function of numerous enzymes that are involved in mitochondrial energy metabolism (Wikipedia). Cardiolipin biosynthesis occurs mainly in the mitochondria, but there also exists an alternative synthesis route for CDP-diacylglycerol that takes place in the endoplasmic reticulum. This second route may supplement this pathway. All membrane-localized enzymes are coloured dark green in the image. First, dihydroxyacetone phosphate (or glycerone phosphate) from glycolysis is used by the cytosolic enzyme glycerol-3-phosphate dehydrogenase [NAD(+)] to synthesize sn-glycerol 3-phosphate. Second, the mitochondrial outer membrane enzyme glycerol-3-phosphate acyltransferase esterifies an acyl-group to the sn-1 position of sn-glycerol 3-phosphate to form 1-acyl-sn-glycerol 3-phosphate (lysophosphatidic acid or LPA). Third, the enzyme 1-acyl-sn-glycerol-3-phosphate acyltransferase converts LPA into phosphatidic acid (PA or 1,2-diacyl-sn-glycerol 3-phosphate) by esterifying an acyl-group to the sn-2 position of the glycerol backbone. PA is then transferred to the inner mitochondrial membrane to continue cardiolipin synthesis. Fourth, magnesium-dependent phosphatidate cytidylyltransferase catalyzes the conversion of PA into CDP-diacylglycerol. Fifth, CDP-diacylglycerol--glycerol-3-phosphate 3-phosphatidyltransferase synthesizes phosphatidylglycerophosphate (PGP). Sixth, phosphatidylglycerophosphatase and protein-tyrosine phosphatase dephosphorylates PGP to form phosphatidylglycerol (PG). Last, cardiolipin synthase catalyzes the synthesis of cardiolipin by transferring a phosphatidyl group from a second CDP-diacylglycerol to PG. It requires a divalent metal cation cofactor.

Reactions among these elements:
1. Dihydroxyacetone phosphate + NADH => Glycerol 3-phosphate + NAD; enzyme: Glycerol-3-phosphate dehydrogenase [NAD(+)], cytoplasmic (Gpd1)
2. Isotridecanoyl-CoA + Glycerol 3-phosphate => Coenzyme A + LysoPA(i-13:0/0:0); enzyme: Glycerol-3-phosphate acyltransferase

Proteins:
Glycerol-3-phosphate dehydrogenase [NAD(+)], cytoplasmic (Gpd1, P13707); Glycerol-3-phosphate dehydrogenase [NAD(+)], cytoplasmic (Gpd1, Q5DTS5); 1-Acyl-sn-glycerol-3-phosphate acyltransferase epsilon (Agpat5, Q9D1E8); 1-acyl-sn-glycerol-3-phosphate acyltransferase epsilon (Agpat5, Q8CGN6); Phosphatidate cytidylyltransferase 2 (Cds2, Q99L43); Phosphatidate cytidylyltransferase 2 (Cds2, Q6NSU1); CDP-diacylglycerol--glycerol-3-phosphate 3-phosphatidyltransferase, mitochondrial (Pgs1, Q8BHF7); CDP-diacylglycerol--glycerol-3-phosphate 3-phosphatidyltransferase, mitochondrial (Pgs1, Q8R4R7); Phosphatidylglycerophosphatase and protein-tyrosine phosphatase 1 (Ptpmt1, Q66GT5); Phosphatidylglycerophosphatase and protein-tyrosine phosphatase 1 (Ptpmt1, Q9D622); Glycerol-3-phosphate acyltransferase; Cardiolipin synthase

Genes in the diagram:
Gpam, Crls1

Metabolites:
CDP-DG(i-20:0/i-24:0); Coenzyme A; Cytidine monophosphate; Cytidine triphosphate; Dihydroxyacetone phosphate; Glycerol 3-phosphate; Hydrogen Ion; Isotridecanoyl-CoA; LysoPA(i-13:0/0:0); NAD; NADH; Nonadecanoyl-CoA; PG(16:0/16:0); Phosphate; Pyrophosphate; Water